Organism: Rattus norvegicus
Category: Metabolic
Propagated by homology from PW020463

Summary:
A triglyceride (TG, triacylglycerol, TAG, or triacylglyceride) is an ester derived from glycerol and three fatty acids. Triglycerides are the main constituents of body fat in humans and other animals, as well as vegetable fat. They are also present in the blood to enable the bidirectional transference of adipose fat and blood glucose from the liver, and are a major component of human skin oils (Wikipedia). De novo biosynthesis of triglycerides is also known as the phosphatidic acid pathway, and it is mainly associated with the liver and adipose tissue. All membrane-localized enzymes are coloured dark green in the image. First, dihydroxyacetone phosphate (or glycerone phosphate) from glycolysis is used by the cytosolic enzyme glycerol-3-phosphate dehydrogenase [NAD(+)] to synthesize sn-glycerol 3-phosphate. Second, the mitochondrial outer membrane enzyme glycerol-3-phosphate acyltransferase esterifies an acyl-group to the sn-1 position of sn-glycerol 3-phosphate to form 1-acyl-sn-glycerol 3-phosphate (lysophosphatidic acid or LPA). The next three steps are localized to the endoplasmic reticulum membrane. The enzyme 1-acyl-sn-glycerol-3-phosphate acyltransferase converts LPA into phosphatidic acid (1,2-diacyl-sn-glycerol 3-phosphate) by esterifying an acyl-group to the sn-2 position of the glycerol backbone. Next, magnesium-dependent phosphatidate phosphatase catalyzes the conversion of phosphatidic acid into diacylglycerol. Last, the enzyme diacylglycerol O-acyltransferase synthesizes triacylglycerol from diacylglycerol and a fatty acyl-CoA.

Steps:
1. NADH + Dihydroxyacetone phosphate + Hydrogen Ion => NAD + Glycerol 3-phosphate; catalyst: Glycerol-3-phosphate dehydrogenase [NAD(+)], cytoplasmic (Gpd1l)
2. Docosanoyl-CoA + Glycerol 3-phosphate => Coenzyme A + LPA(22:0/0:0); catalyst: Glycerol-3-phosphate acyltransferase 2, mitochondrial (Gpat2)
3. Transport: LPA(22:0/0:0) [Mitochondrial Outer Membrane] => LPA(22:0/0:0) [Endoplasmic Reticulum Membrane]
4. Docosanoyl-CoA + LPA(22:0/0:0) => Coenzyme A + PA(22:0/22:0); catalyst: 1-acylglycerol-3-phosphate O-acyltransferase 1
5. PA(22:0/22:0) + Water => DG(22:0/22:0/0:0) + Phosphate; catalyst: Lipin 2
6. DG(22:0/22:0/0:0) + Docosanoyl-CoA => Coenzyme A + TG(22:0/22:0/22:0); catalyst: Diacylglycerol O-acyltransferase (Dgat1)

Linked pathways:
Glycolysis via Dihydroxyacetone phosphate

Proteins:
Glycerol-3-phosphate dehydrogenase [NAD(+)] (Gpd1l, D3ZAP9); Glycerol-3-phosphate acyltransferase 2, mitochondrial (Gpat2, D3ZI76); 1-acylglycerol-3-phosphate O-acyltransferase 1; Lipin 2; Diacylglycerol O-acyltransferase 1 (Dgat1, Q9ERM3)

Metabolites:
Coenzyme A; DG(22:0/22:0/0:0); Dihydroxyacetone phosphate; Docosanoyl-CoA; Glycerol 3-phosphate; Hydrogen Ion; LPA(22:0/0:0); NAD; NADH; PA(22:0/22:0); Phosphate; TG(22:0/22:0/22:0); Water

Pathway: De Novo Triacylglycerol Biosynthesis TG(22:0/22:0/22:0) (SMP0092260, PW093281)